One subsystem of AGORA2 Acinetobacter baumannii Naval 2, a genome-scale metabolic model of Acinetobacter baumannii Naval 2, version 2.01: 10 reactions and 13 genes.

1. glutamate racemase, EC 5.1.1.3
   D-Glutamate <-> L-glutamate  (cytosol)
   Genes: 903922.3.1338.peg or 903922.3.1751.peg

2. L-Alanine Transaminase, EC 2.6.1.2
   2-Oxoglutarate + L-alanine <-> L-glutamate + Pyruvate  (cytosol)
   Genes: 903922.3.625.peg or 903922.3.780.peg

3. Glutamine Synthetase, EC 6.3.1.2
   ATP + L-glutamate + Ammonium -> ADP + L-glutamine + H+ + phosphate  (cytosol)
   Genes: 903922.3.3662_18.peg

4. glutaminase, EC 1.4.1.13, 1.4.7.1, 3.5.1.2, 3.5.1.38, 4.3.3.6, 6.3.4.2, 6.3.5.2, 6.3.5.4, 6.3.5.5
   L-glutamine + H2O -> L-glutamate + Ammonium  (cytosol)
   Genes: 903922.3.1936.peg

5. glutamate dehydrogenase (NADP), EC 1.4.1.4
   L-glutamate + H2O + NADP+ <-> 2-Oxoglutarate + H+ + NADPH + Ammonium  (cytosol)
   Genes: 903922.3.1866_8.peg

6. 4-aminobutyrate transaminase, EC 2.6.1.19
   4-Aminobutanoate + 2-Oxoglutarate -> L-glutamate + Succinic semialdehyde  (cytosol)
   Genes: ACINNAV2_RS05630

7. L-Glutamate:NADP+ oxidoreductase (transaminating), EC 1.4.1.13
   2 L-glutamate + NADP+ <-> 2-Oxoglutarate + L-glutamine + H+ + NADPH  (cytosol)
   Genes: ACINNAV2_RS07120 and ACINNAV2_RS07115

8. glutamate synthase (NADH2), EC 1.4.1.13
   2-Oxoglutarate + L-glutamine + H+ + NADH -> 2 L-glutamate + NAD+  (cytosol)
   Genes: 903922.3.428_1.peg or 903922.3.429_2.peg

9. 1-pyrroline-5-carboxylate dehydrogenase, EC 1.5.1.12
   1-Pyrroline-5-carboxylate + 2 H2O + NAD+ -> L-glutamate + H+ + NADH  (cytosol)
   Genes: ACINNAV2_RS17980

10. 1-pyrroline-5-carboxylate dehydrogenase, EC 1.5.1.12
   L-Glutamate 5-semialdehyde + H2O + NAD+ -> L-glutamate + 2 H+ + NADH  (cytosol)
   Genes: ACINNAV2_RS17980

Subsystem: Glutamate metabolism